One subsystem of ecoli_k12_genome (kshitijtandon/fisabio-gapseq-workshop), a genome-scale metabolic model of an organism or community that the file does not name: 8 reactions and 8 genes.

- H2O + Oxopent-4-enoate → 4-Hydroxy-2-oxovalerate in the cytosol. 2-oxopent-4-enoate hydratase (EC 4.2.1.80), encoded by NP_414884.2.
- H2O + NAD + 2-Aminomuconate semialdehyde ⇌ 3 H+ + NADH + o-Aminomuconate in the cytosol. 2-Aminomuconate semialdehyde:NAD+ 6-oxidoreductase (EC 1.2.1.32), encoded by NP_414846.1 or NP_415816.1 or NP_415903.4 or NP_415933.1 or NP_415961.1 or NP_417147.1 or NP_418045.4.
- 4-Carboxy-4-hydroxy-2-oxoadipate ⇌ H2O + 4-Carboxy-2-oxo-3-hexenedioate in the cytosol. 4-Carboxy-4-hydroxy-2-oxoadipate hydro-lyase (EC 4.2.1.80), encoded by NP_414884.2.
- H2O + 2-Oxohex-trans-4-enoate ⇌ 4-Hydroxy-2-oxohexanoate in the cytosol. rxn03609 (EC 4.2.1.80), encoded by NP_414884.2.
- H2O + NAD + 2-Hydroxy-5-methyl-cis,cis-muconic semialdehyde ⇌ 2 H+ + NADH + 2-Hydroxy-5-methyl-cis,cis-muconate in the cytosol. 2-hydroxy-5-methyl-cis,cis-muconic semialdehyde:NAD+ 6-oxidoreductase (EC 1.2.1.32), encoded by NP_414846.1 or NP_415816.1 or NP_415903.4 or NP_415933.1 or NP_415961.1 or NP_417147.1 or NP_418045.4.
- H2O + 2-Hydroxy-cis-hex-2,4-dienoate → 4-Hydroxy-2-oxohexanoate in the cytosol. 4-Hydroxy-2-oxohexanoate hydro-lyase (EC 4.2.1.80), encoded by NP_414884.2.
- H2O + 4-Carboxy-2-hydroxyhexa-2,4-dienedioate ⇌ 4-oxalcitromalate in the cytosol. 4-oxalmesaconate hydratase (EC 4.2.1.80), encoded by NP_414884.2.
- H2O + 2-keto-4-pentenoate → 4-Hydroxy-2-oxovalerate in the cytosol. 2-keto-4-pentenoate (vinylpyruvate)hydratase (EC 4.2.1.80), encoded by NP_414884.2.

Subsystem: 4-chloronitrobenzene degradation